Butanoate metabolism in Staphylococcus aureus subsp aureus H19
Subsystem of AGORA2 Staphylococcus aureus subsp aureus H19, a genome-scale metabolic model of Staphylococcus aureus subsp aureus H19, version 2.01. It holds 5 reactions and 5 genes.

1. acetolactate decarboxylase, EC 4.1.1.5
   (S)-2-Acetolactate + H+ -> (R)-Acetoin + CO2  (cytosol)
   Genes: SAUG_RS05995 or SAUG_RS08025
   MetaNetX MNXR79588

2. acetoin dehydrogenase complex, EC 2.3.1.190
   (R)-Acetoin + CoA + NAD+ <-> Acetaldehyde + Acetyl-CoA + H+ + NADH  (cytosol)
   MetaNetX MNXR9077

3. R R butanediol dehydrogenase, EC 1.1.1.4
   R R 2 3 Butanediol + NAD+ <-> (R)-Acetoin + H+ + NADH  (cytosol)
   Genes: SAUG_RS09010
   MetaNetX MNXR79587

4. acyl-CoA dehydrogenase (butanoyl-CoA), EC 1.3.8.1
   crotonoyl-CoA(4-) + H+ + NADH <-> Butanoyl-CoA + NAD+  (cytosol)
   Genes: SAUG_RS09240 or SAUG_RS06375
   MetaNetX MNXR410

5. acyl-CoA dehydrogenase (hexanoyl-CoA), EC 1.3.8.1
   H+ + trans-Hex-2-enoyl-CoA + NADH <-> Hexanoyl-CoA (n-C6:0CoA) + NAD+  (cytosol)
   Genes: SAUG_RS09240 or SAUG_RS06375
   MetaNetX MNXR413